PWY-8328 in an organism or community that the file does not name
Subsystem of GCA_002959915.1 (dienerlab/2026_strain_course), a genome-scale metabolic model of an organism or community that the file does not name. It holds 3 reactions.

reaction | equation | compartment | EC | gene rule | PMID
rxn00175_c0: Acetate:CoA ligase (AMP-forming) | ATP + CoA + Acetate → PPi + H+ + AMP + Acetyl-CoA | cytosol | 6.2.1.1 | - | -
rxn00226_c0: ATP:acetate adenylyltransferase | ATP + Acetate → PPi + Acetyl adenylate | cytosol | 6.2.1.1 | - | -
rxn00176_c0: acetyl adenylate:CoA acetyltransferase | CoA + Acetyl adenylate → H+ + AMP + Acetyl-CoA | cytosol | 6.2.1.1 | - | -